# De Novo Triacylglycerol Biosynthesis TG(16:1(9Z)/24:1(15Z)/18:1(9Z)) (PW172519)

Organism: Rattus norvegicus
Category: Metabolic
Propagated by homology from PW022299

## Description
A triglyceride (TG, triacylglycerol, TAG, or triacylglyceride) is an ester derived from glycerol and three fatty acids. Triglycerides are the main constituents of body fat in humans and other animals, as well as vegetable fat. They are also present in the blood to enable the bidirectional transference of adipose fat and blood glucose from the liver, and are a major component of human skin oils. (Wikipedia) De novo biosynthesis of triglycerides is also known as the phosphatidic acid pathway, and it is mainly associated with the liver and adipose tissue. All membrane-localized enzymes are coloured dark green in the image. First, dihydroxyacetone phosphate (or glycerone phosphate) from glycolysis is used by the cytosolic enzyme glycerol-3-phosphate dehydrogenase [NAD(+)] to synthesize sn-glycerol 3-phosphate. Second, the mitochondrial outer membrane enzyme glycerol-3-phosphate acyltransferase esterifies an acyl-group to the sn-1 position of sn-glycerol 3-phosphate to form 1-acyl-sn-glycerol 3-phosphate (lysophosphatidic acid or LPA). The next three steps are localized to the endoplasmic reticulum membrane. The enzyme 1-acyl-sn-glycerol-3-phosphate acyltransferase converts LPA into phosphatidic acid (1,2-diacyl-sn-glycerol 3-phosphate) by esterifying an acyl-group to the sn-2 position of the glycerol backbone. Next, magnesium-dependent phosphatidate phosphatase catalyzes the conversion of phosphatidic acid into diacylglycerol. Last, the enzyme diacylglycerol O-acyltransferase synthesizes triacylglycerol from diacylglycerol and a fatty acyl-CoA.

## Proteins
Glycerol-3-phosphate dehydrogenase [NAD(+)], cytoplasmic (Gpd1, Q5I0F4)

## Metabolites
Coenzyme A; DG(16:1(9Z)/24:1(15Z)/0:0); Dihydroxyacetone phosphate; Glycerol 3-phosphate; Hydrogen Ion; LysoPA(16:1(9Z)/0:0); NAD; NADH; Nervonoyl-CoA; Oleoyl-CoA; PA(16:1(9Z)/24:1(15Z)); Palmitoleyl-CoA; Phosphate; TG(16:1(9Z)/24:1(15Z)/18:1(9Z)); Water

## Reactions among these elements
1. Dihydroxyacetone phosphate + NADH => Glycerol 3-phosphate + NAD; catalyst: Glycerol-3-phosphate dehydrogenase [NAD(+)], cytoplasmic
2. Palmitoleyl-CoA + Glycerol 3-phosphate => Coenzyme A + LysoPA(16:1(9Z)/0:0); catalyst: Glycerol-3-phosphate acyltransferase (Gpat2), glycerol-3-phosphate acyltransferase
3. LysoPA(16:1(9Z)/0:0) + Nervonoyl-CoA => Coenzyme A + PA(16:1(9Z)/24:1(15Z)); catalyst: 1-Acyl-sn-glycerol-3-phosphate acyltransferase
4. PA(16:1(9Z)/24:1(15Z)) + Water => DG(16:1(9Z)/24:1(15Z)/0:0) + Phosphate; catalyst: Phosphatidate phosphatase
5. DG(16:1(9Z)/24:1(15Z)/0:0) + Oleoyl-CoA => TG(16:1(9Z)/24:1(15Z)/18:1(9Z)) + Coenzyme A; catalyst: Diacylglycerol O-acyltransferase